ubiquinol-8 biosynthesis (eukaryotic) in Agathobacter ruminis
Subsystem of 1712665.0 (lanl/friendlyNets), a genome-scale metabolic model of Agathobacter ruminis. It holds 3 reactions.
The model file names no subsystems; reactions are grouped by the subsystem or pathway that their identifiers have in BiGG, VMH, KEGG or MetaCyc, so a group may be only a fragment of its pathway.

1. RXN-9277, EC 1.14.13.-
   NADPH + O2 + H+ + 3-Octaprenyl-4-hydroxybenzoate -> 3,4-dihydroxy-5-all-trans-octaprenylbenzoate + H2O + NADP  (cytosol)

2. 3-octaprenyl-4,5-dihydroxybenzoate methyltransferase, EC 2.1.1.114
   S-Adenosyl-L-methionine + 3,4-dihydroxy-5-all-trans-octaprenylbenzoate -> S-Adenosyl-homocysteine + H+ + 3-(3,7,11,15,19,23-octamethyltetracosa-2,6,10,14,18,22-hexaenyl) -4-hydroxy-5-methoxy-benzoic acid  (cytosol)

3. RXN-9283, EC 4.1.1.-
   3-(3,7,11,15,19,23-octamethyltetracosa-2,6,10,14,18,22-hexaenyl) -4-hydroxy-5-methoxy-benzoic acid + H+ -> CO2 + 2-Octaprenyl-6-methoxyphenol  (cytosol)